Cardiolipin Biosynthesis CL(14:0/18:0/20:4(5Z,8Z,11Z,14Z)/16:1(9Z)) (SMP0200698)

Organism: Homo sapiens
Category: Metabolic

Summary:
Cardiolipin (CL) is an important component of the inner mitochondrial membrane where it constitutes about 20% of the total lipid composition. It is essential for the optimal function of numerous enzymes that are involved in mitochondrial energy metabolism (Wikipedia). Cardiolipin biosynthesis occurs mainly in the mitochondria, but there also exists an alternative synthesis route for CDP-diacylglycerol that takes place in the endoplasmic reticulum. This second route may supplement this pathway. All membrane-localized enzymes are coloured dark green in the image. First, dihydroxyacetone phosphate (or glycerone phosphate) from glycolysis is used by the cytosolic enzyme glycerol-3-phosphate dehydrogenase [NAD(+)] to synthesize sn-glycerol 3-phosphate. Second, the mitochondrial outer membrane enzyme glycerol-3-phosphate acyltransferase esterifies an acyl-group to the sn-1 position of sn-glycerol 3-phosphate to form 1-acyl-sn-glycerol 3-phosphate (lysophosphatidic acid or LPA). Third, the enzyme 1-acyl-sn-glycerol-3-phosphate acyltransferase converts LPA into phosphatidic acid (PA or 1,2-diacyl-sn-glycerol 3-phosphate) by esterifying an acyl-group to the sn-2 position of the glycerol backbone. PA is then transferred to the inner mitochondrial membrane to continue cardiolipin synthesis. Fourth, magnesium-dependent phosphatidate cytidylyltransferase catalyzes the conversion of PA into CDP-diacylglycerol. Fifth, CDP-diacylglycerol--glycerol-3-phosphate 3-phosphatidyltransferase synthesizes phosphatidylglycerophosphate (PGP). Sixth, phosphatidylglycerophosphatase and protein-tyrosine phosphatase dephosphorylates PGP to form phosphatidylglycerol (PG). Last, cardiolipin synthase catalyzes the synthesis of cardiolipin by transferring a phosphatidyl group from a second CDP-diacylglycerol to PG. It requires a divalent metal cation cofactor.

Reactions among these elements:
1. Dihydroxyacetone phosphate + NADH => Glycerol 3-phosphate + NAD; catalyst: Glycerol-3-phosphate dehydrogenase [NAD(+)], cytoplasmic (GPD1)
2. CDP-DG(14:0/18:0) + Glycerol 3-phosphate => PGP(14:0/18:0) + Cytidine monophosphate; catalyst: CDP-diacylglycerol--glycerol-3-phosphate 3-phosphatidyltransferase, mitochondrial
3. Tetradecanoyl-CoA  + Glycerol 3-phosphate => Coenzyme A + LysoPA(14:0/0:0); catalyst: Glycerol-3-phosphate acyltransferase (GPAM), glycerol-3-phosphate acyltransferase
4. LysoPA(14:0/0:0) + Stearoyl-CoA => Coenzyme A + PA(14:0/18:0); catalyst: 1-Acyl-sn-glycerol-3-phosphate acyltransferase epsilon

Proteins:
Glycerol-3-phosphate dehydrogenase [NAD(+)], cytoplasmic (GPD1, P21695); 1-Acyl-sn-glycerol-3-phosphate acyltransferase epsilon (AGPAT5, Q9NUQ2); Phosphatidate cytidylyltransferase 2 (CDS2, O95674); CDP-diacylglycerol--glycerol-3-phosphate 3-phosphatidyltransferase, mitochondrial (PGS1, Q32NB8); Phosphatidylglycerophosphatase and protein-tyrosine phosphatase 1 (PTPMT1, Q8WUK0); Cardiolipin synthase (CRLS1, Q9UJA2); Glycerol-3-phosphate acyltransferase

Genes in the diagram:
GPAM

Metabolites:
CDP-DG(14:0/18:0); CDP-DG(20:4(5Z,8Z,11Z,14Z)/16:1(9Z)); Coenzyme A; Cytidine monophosphate; Cytidine triphosphate; Dihydroxyacetone phosphate; Glycerol 3-phosphate; Hydrogen Ion; LysoPA(14:0/0:0); NAD; NADH; PA(14:0/18:0); PG(16:0/16:0); PGP(14:0/18:0); Phosphate; Pyrophosphate; Stearoyl-CoA; Tetradecanoyl-CoA ; Water

References:
PMID 16678169, PMID 21173190, PMID 22409430, PMID 16460752, PMID 24549054, PMID 7772607, PMID 14702039, PMID 17974005